One subsystem of Path2Models BMID000000140273, a genome-scale metabolic model of Bacillus amyloliquefaciens TA208: 6 reactions and 11 genes.
The model assigns no subsystems; reactions are grouped by the KEGG pathway of their KEGG reaction, so a group may be only a fragment of its pathway. Arrows are two-way because the pipeline did not curate directions.

reaction | equation | compartment | EC | gene rule | PMID
(S)-3-Hydroxybutanoyl-CoA hydro-lyase | H2O + crotonoyl-CoA(4-) ⇌ (S)-3-hydroxybutanoyl-CoA(4-) | intracellular | 4.2.1.-, 4.2.1.116, 4.2.1.17, 4.2.1.55 | BAMTA208_14015 | -
(S)-3-Hydroxybutanoyl-CoA:NAD+ oxidoreductase | H(+) + NADH(2-) + acetoacetyl-CoA(4-) ⇌ (S)-3-hydroxybutanoyl-CoA(4-) + NAD(+) | intracellular | 1.1.1.157, 1.1.1.211, 1.1.1.35 | BAMTA208_16615 or BAMTA208_12385 | -
2-oxoadipate dehydrogenase complex | CoA + 2-oxoadipate(2-) + NAD(+) ⇌ NADH(2-) + CO(2) + glutaryl-CoA(5-) | intracellular | 1.2.1.52, 1.2.4.2, 1.8.1.4, 2.3.1.61 | BAMTA208_07475 | -
Acetyl-CoA:acetyl-CoA C-acetyltransferase | CoA + acetoacetyl-CoA(4-) ⇌ 2 acetyl-CoA(4-) | intracellular | 2.3.1.16, 2.3.1.9 | BAMTA208_04850 or BAMTA208_12390 | -
R02670 | 2 H(+) + 2 hydrogen peroxide + 2 superoxide + Cinnavalininate ⇌ 2 3-hydroxyanthranilate + 4 dioxygen | intracellular | 1.11.1.21, 1.11.1.6 | BAMTA208_04090 or BAMTA208_19600 or BAMTA208_19730 | -
substrate,reduced-flaboprotein:oxygen oxidoreductase (RH-hydroxylating or -epoxidizing) | H2O + an oxidized flavoprotein + 6-hydroxymelatonin ⇌ melatonin + a reduced flavoprotein + dioxygen | intracellular | 1.14.14.1 | BAMTA208_03280 or BAMTA208_13325 | -

Genes: BAMTA208_16615, BAMTA208_12385, BAMTA208_14015, BAMTA208_04850, BAMTA208_12390, BAMTA208_04090, BAMTA208_19600, BAMTA208_19730, BAMTA208_03280, BAMTA208_13325, BAMTA208_07475

Subsystem: Tryptophan metabolism